Cardiolipin Biosynthesis CL(18:1(11Z)/18:1(9Z)/18:1(9Z)/20:4(5Z,8Z,11Z,14Z)) (SMP0094088, PW095109)

Organism: Rattus norvegicus
Category: Metabolic

Summary
Cardiolipin (CL) is an important component of the inner mitochondrial membrane where it constitutes about 20% of the total lipid composition. It is essential for the optimal function of numerous enzymes that are involved in mitochondrial energy metabolism (Wikipedia). Cardiolipin biosynthesis occurs mainly in the mitochondria, but there also exists an alternative synthesis route for CDP-diacylglycerol that takes place in the endoplasmic reticulum. This second route may supplement this pathway. All membrane-localized enzymes are coloured dark green in the image. First, dihydroxyacetone phosphate (or glycerone phosphate) from glycolysis is used by the cytosolic enzyme glycerol-3-phosphate dehydrogenase [NAD(+)] to synthesize sn-glycerol 3-phosphate. Second, the mitochondrial outer membrane enzyme glycerol-3-phosphate acyltransferase esterifies an acyl-group to the sn-1 position of sn-glycerol 3-phosphate to form 1-acyl-sn-glycerol 3-phosphate (lysophosphatidic acid or LPA). Third, the enzyme 1-acyl-sn-glycerol-3-phosphate acyltransferase converts LPA into phosphatidic acid (PA or 1,2-diacyl-sn-glycerol 3-phosphate) by esterifying an acyl-group to the sn-2 position of the glycerol backbone. PA is then transferred to the inner mitochondrial membrane to continue cardiolipin synthesis. Fourth, magnesium-dependent phosphatidate cytidylyltransferase catalyzes the conversion of PA into CDP-diacylglycerol. Fifth, CDP-diacylglycerol--glycerol-3-phosphate 3-phosphatidyltransferase synthesizes phosphatidylglycerophosphate (PGP). Sixth, phosphatidylglycerophosphatase and protein-tyrosine phosphatase dephosphorylates PGP to form phosphatidylglycerol (PG). Last, cardiolipin synthase catalyzes the synthesis of cardiolipin by transferring a phosphatidyl group from a second CDP-diacylglycerol to PG. It requires a divalent metal cation cofactor.

Reactions and transport
1. NADH + Dihydroxyacetone phosphate + Hydrogen Ion => NAD + Glycerol 3-phosphate; catalysed by Glycerol-3-phosphate dehydrogenase [NAD(+)], cytoplasmic (Gpd1l)
2. Glycerol 3-phosphate + cis-Vaccenoyl-CoA => Coenzyme A + LPA(18:1(11Z)/0:0); catalysed by Glycerol-3-phosphate acyltransferase 2, mitochondrial (Gpat2)
3. Oleoyl-CoA + LPA(18:1(11Z)/0:0) => Coenzyme A + PA(18:1(11Z)/18:1(9Z)); catalysed by 1-acylglycerol-3-phosphate O-acyltransferase 1
4. Transport: PA(18:1(11Z)/18:1(9Z)) [Mitochondrial Outer Membrane] => PA(18:1(11Z)/18:1(9Z)) [Mitochondrial Inner Membrane]
5. Cytidine triphosphate + PA(18:1(11Z)/18:1(9Z)) => CDP-DG(18:1(11Z)/18:1(9Z)) + Pyrophosphate; catalysed by Phosphatidate cytidylyltransferase (Cds2); EC 2.7.7.41
6. CDP-DG(18:1(11Z)/18:1(9Z)) + Glycerol 3-phosphate => Cytidine monophosphate + PGP(18:1(11Z)/18:1(9Z)); catalysed by CDP-diacylglycerol--glycerol-3-phosphate 3-phosphatidyltransferase (Pgs1); EC 2.7.8.5
7. PGP(18:1(11Z)/18:1(9Z)) + Water => PG(18:1(11Z)/18:1(9Z)) + Phosphate; catalysed by Phosphatidylglycerophosphatase and protein-tyrosine phosphatase 1 (Ptpmt1)
8. CDP-DG(18:1(9Z)/20:4(5Z,8Z,11Z,14Z)) + PG(18:1(11Z)/18:1(9Z)) => Cytidine monophosphate + CL(18:1(11Z)/18:1(9Z)/18:1(9Z)/20:4(5Z,8Z,11Z,14Z)); catalysed by Cardiolipin synthase (CMP-forming) (Crls1)

Linked pathways
Glycolysis via Dihydroxyacetone phosphate

Proteins
Phosphatidate cytidylyltransferase (Cds2, G3V8W2); Phosphatidylglycerophosphatase and protein-tyrosine phosphatase 1 (Ptpmt1, G3V7B6); CDP-diacylglycerol--glycerol-3-phosphate 3-phosphatidyltransferase (Pgs1, D4A5W8); Cardiolipin synthase (CMP-forming) (Crls1, Q5U2V5); Glycerol-3-phosphate dehydrogenase [NAD(+)] (Gpd1l, D3ZAP9); Glycerol-3-phosphate acyltransferase 2, mitochondrial (Gpat2, D3ZI76); 1-acylglycerol-3-phosphate O-acyltransferase 1

Metabolites
CDP-DG(18:1(11Z)/18:1(9Z)); CDP-DG(18:1(9Z)/20:4(5Z,8Z,11Z,14Z)); CL(18:1(11Z)/18:1(9Z)/18:1(9Z)/20:4(5Z,8Z,11Z,14Z)); Coenzyme A; Cytidine monophosphate; Cytidine triphosphate; Dihydroxyacetone phosphate; Glycerol 3-phosphate; Hydrogen Ion; LPA(18:1(11Z)/0:0); NAD; NADH; Oleoyl-CoA; PA(18:1(11Z)/18:1(9Z)); PG(18:1(11Z)/18:1(9Z)); PGP(18:1(11Z)/18:1(9Z)); Phosphate; Pyrophosphate; Water; cis-Vaccenoyl-CoA